m9-EX_glc_e:2.48-EX_glcn_e:2.48-EX_fru_e:0.44Context_Model (extrevaro/e-merlin): Transport
Organism: Pseudomonas putida KT2440
7 reactions and 18 genes.
The model file names no subsystems; reactions are grouped by the subsystem or pathway that their identifiers have in BiGG, VMH, KEGG or MetaCyc, so a group may be only a fragment of its pathway.

- 2 Ferrocytochrome c C42H53FeN8O6S2 [cytosol] + Hydrogen peroxide [periplasm] => 2 Ferricytochrome c C42H52FeN8O6S2 [cytosol] + 2 H2O [periplasm]. Cytochrome c peroxidase, encoded by PP_2943.
- ATP C10H12N5O13P3 [cytosol] + Glycine [periplasm] + H2O [cytosol] => ADP C10H12N5O10P2 [cytosol] + Glycine [cytosol] + H+ [cytosol] + Phosphate [cytosol]. Glycine transport via ABC system, encoded by PP_1297 and PP_1298 and PP_1299 and PP_1300.
- ATP C10H12N5O13P3 [cytosol] + H2O [cytosol] + Phosphate [extracellular space] => ADP C10H12N5O10P2 [cytosol] + H+ [cytosol] + 2 Phosphate [cytosol]. Phosphate transport via ABC system (EC 3.6.3.27), encoded by PP_2659 or PP_5326.
- ATP C10H12N5O13P3 [cytosol] + H2O [cytosol] + Putrescine [extracellular space] => ADP C10H12N5O10P2 [cytosol] + H+ [cytosol] + Phosphate [cytosol] + Putrescine [cytosol]. Putrescine transport via ABC system (EC 3.6.3.31), encoded by PP_0411 or PP_1484 or PP_1722 or PP_3817 or PP_5179.
- ATP C10H12N5O13P3 [cytosol] + H2O [cytosol] + Molybdate [extracellular space] => ADP C10H12N5O10P2 [cytosol] + H+ [cytosol] + Molybdate [cytosol] + Phosphate [cytosol]. Molybdate transport via ABC system (EC 3.6.3.29), encoded by PP_3830.
- ATP C10H12N5O13P3 [cytosol] + H2O [cytosol] + Sulfate [extracellular space] => ADP C10H12N5O10P2 [cytosol] + H+ [cytosol] + Phosphate [cytosol] + Sulfate [cytosol]. Sulfate transport via ABC system (EC 3.6.3.25), encoded by PP_5137 or PP_5168.
- Periplasmic protein disulfide isomerase I (reduced) [periplasm] + Ubiquinone-8 [cytosol] => Periplasmic protein disulfide isomerase I (oxidized) [periplasm] + Ubiquinol-8 [cytosol]. DsbA protein reoxidation reaction (aerobic), encoded by (PP_0127 and PP_0190) or (PP_0127 and PP_0809).